# alpha-Linolenic acid metabolism - Bacillus cereus NC7401
KEGG pathway bnc00592
Organism: Bacillus cereus NC7401 (Prokaryotes > Bacteria > Bacilli > Bacillus)
Derived from the reference map by orthology, which does not show that the pathway is active here.
Class: Metabolism > Lipid metabolism

Reactions
- 3-Oxo-OPC8-CoA => OPC6-CoA. OPC6-CoA + Acetyl-CoA <=> CoA + 3-Oxo-OPC8-CoA (R07891, EC 2.3.1.16). Catalysed by acetyl-CoA acyltransferase: BCN_4904.
- 3-Oxo-OPC6-CoA => OPC4-CoA. OPC4-CoA + Acetyl-CoA <=> CoA + 3-Oxo-OPC6-CoA (R07895, EC 2.3.1.16). Catalysed by acetyl-CoA acyltransferase: BCN_4904.
- 3-Oxo-OPC4-CoA => (+)-7-Isojasmonic acid CoA. (+)-7-Isojasmonic acid CoA + Acetyl-CoA <=> CoA + 3-Oxo-OPC4-CoA (R07899, EC 2.3.1.16). Catalysed by acetyl-CoA acyltransferase: BCN_4904.
